Glycine and Serine Metabolism in an organism or community that the file does not name
Subsystem of SRR9274664.asm1 (Gibbons-Lab/2021_microbiome_course_data), a genome-scale metabolic model of an organism or community that the file does not name. It holds 14 reactions and 19 genes.
The model file names no subsystems; reactions are grouped by the subsystem or pathway that their identifiers have in BiGG, VMH, KEGG or MetaCyc, so a group may be only a fragment of its pathway.

1. (S)-alpha-hydroxyglutarate dehydrogenase, EC 1.1.1.272, 1.1.1.399
   (S)-2-Hydroxyglutarate + NAD+ <=> 2-Oxoglutarate + H+ + NADH  (cytosol)
   Genes: k141_13_61
   MetaNetX MNXR95630

2. D-serine dehydrogenase
   NADP+ + D-Serine <=> 2-Aminomalonate semialdehyde + H+ + NADPH  (cytosol)
   Genes: k141_13_135
   Rhea 30107, 30108; MetaNetX MNXR97797

3. L-serine dehydrogenase, EC 1.1.1.276
   NADP+ + L-Serine <=> 2-Aminomalonate semialdehyde + H+ + NADPH  (cytosol)
   Genes: k141_13_135
   Rhea 21596, 21597; KEGG R06126; MetaNetX MNXR101242

4. Glycerate kinase, EC 2.7.1.165, 2.7.1.31
   ATP + (R)-Glycerate => D-Glycerate 2-phosphate + ADP + H+  (cytosol)
   Genes: k141_13_121 or k141_9_416
   Rhea 27377, 27378; KEGG R08572; MetaNetX MNXR100329

5. Homoserine dehydrogenase  NADH   irreversible, EC 1.1.1.3
   L-Aspartate 4-semialdehyde + H+ + NADH => L-Homoserine + NAD+  (cytosol)
   Genes: k141_34_64
   Rhea 15757, 15758; KEGG R01773; MetaNetX MNXR100735

6. Phosphoglycerate dehydrogenase, EC 1.1.1.95
   3-Phospho-D-glycerate + NAD+ => 3-Phosphohydroxypyruvate + H+ + NADH  (cytosol)
   Genes: k141_13_127 or k141_13_61 or k141_28_123 or k141_54_266 or (k141_13_61 and k141_28_123)
   Rhea 12641, 12642; KEGG R01513; MetaNetX MNXR102527

7. Phosphoserine transaminase, EC 2.6.1.52
   3-Phosphohydroxypyruvate + L-Glutamate => 2-Oxoglutarate + O-Phospho-L-serine  (cytosol)
   Genes: k141_13_128 or k141_39_139
   Rhea 14329, 14330; KEGG R04173; MetaNetX MNXR103225

8. Phosphoserine phosphatase (L-serine), EC 3.1.3.3
   H2O + O-Phospho-L-serine => Phosphate + L-Serine  (cytosol)
   Genes: k141_16_418 or (k141_15_189 and k141_16_418)
   Rhea 21208, 21209; KEGG R00582; MetaNetX MNXR103260

9. Glycine hydroxymethyltransferase, reversible, EC 2.1.2.1
   L-Serine + 5,6,7,8-Tetrahydrofolate <=> Glycine + H2O + 5,10-Methylenetetrahydrofolate  (cytosol)
   Genes: k141_16_230
   Rhea 15481, 15482; KEGG R00945; MetaNetX MNXR100142

10. Glycine C-acetyltransferase, EC 2.3.1.29, 2.3.1.37
   Acetyl-CoA + Glycine <=> L-2-Amino-3-oxobutanoate + CoA  (cytosol)
   Genes: k141_44_15
   Rhea 20736, 20737; KEGG R00371; MetaNetX MNXR100313

11. L-serine deaminase, EC 4.3.1.15, 4.3.1.17, 4.3.1.19
   L-Serine => Ammonium + Pyruvate  (cytosol)
   Genes: k141_54_167 or k141_5_98
   Rhea 19169, 19170; KEGG R00220, R00223; MetaNetX MNXR104339

12. Phospho-L-serine phosphatase (periplasmic), EC 3.1.3.3
   H2O + O-Phospho-L-serine => Phosphate + L-Serine  (periplasm)
   Genes: k141_15_209
   Rhea 21208, 21209; KEGG R00582; MetaNetX MNXR103260

13. D-serine deaminase, EC 4.3.1.18
   D-Serine => Ammonium + Pyruvate  (cytosol)
   Genes: k141_54_167
   Rhea 13977, 13978; KEGG R00221; MetaNetX MNXR104338

14. L-threonine dehydrogenase, EC 1.1.1.103
   NAD+ + L-Threonine => L-2-Amino-3-oxobutanoate + H+ + NADH  (cytosol)
   Genes: k141_44_16 or k141_9_516
   Rhea 13161, 13162; KEGG R01465; MetaNetX MNXR103402

Genes: k141_13_61, k141_13_135, k141_16_230, k141_44_15, k141_13_121, k141_9_416, k141_34_64, k141_13_127, k141_28_123, k141_54_266, k141_13_128, k141_39_139, k141_16_418, k141_15_189, k141_15_209, k141_54_167, k141_5_98, k141_44_16, k141_9_516